Transport, Inner Membrane in an organism or community that the file does not name (part 2 of 2)
Subsystem of SRR9275076.asm1 (Gibbons-Lab/2021_microbiome_course_data), a genome-scale metabolic model of an organism or community that the file does not name. It holds 201 reactions and 101 genes.
The model file names no subsystems; reactions are grouped by the subsystem or pathway that their identifiers have in BiGG, VMH, KEGG or MetaCyc, so a group may be only a fragment of its pathway.

- ATP [cytosol] + H2O [cytosol] + Ornithine [periplasm] -> ADP [cytosol] + H+ [cytosol] + Ornithine [cytosol] + Phosphate [cytosol]. Ornithine transport via ABC system (periplasm) (EC 3.6.3.21), encoded by k141_37_509 or (k141_11_45 and k141_22_43) or (k141_11_45 and k141_37_509) or (k141_11_47 and k141_22_43) or (k141_11_47 and k141_37_508 and k141_37_509) or (k141_11_45 and k141_37_536 and k141_37_538 and k141_37_539).
- ATP [cytosol] + H2O [cytosol] + 1,2-didodecanoyl-sn-glycerol 3-phosphate [cytosol] -> ADP [cytosol] + H+ [cytosol] + 1,2-didodecanoyl-sn-glycerol 3-phosphate [periplasm] + Phosphate [cytosol]. Phosphatidate transport via ABC system (n-C12:0, periplasm), encoded by k141_31_14.
- ATP [cytosol] + H2O [cytosol] + 1,2-ditetradecanoyl-sn-glycerol 3-phosphate [cytosol] -> ADP [cytosol] + H+ [cytosol] + 1,2-ditetradecanoyl-sn-glycerol 3-phosphate [periplasm] + Phosphate [cytosol]. Phosphatidate transport via ABC system (n-C14:0, periplasm), encoded by k141_31_14.
- ATP [cytosol] + H2O [cytosol] + 1,2-ditetradec-7-enoyl-sn-glycerol 3-phosphate [cytosol] -> ADP [cytosol] + H+ [cytosol] + 1,2-ditetradec-7-enoyl-sn-glycerol 3-phosphate [periplasm] + Phosphate [cytosol]. Phosphatidate transport via ABC system (n-C14:1, periplasm), encoded by k141_31_14.
- ATP [cytosol] + H2O [cytosol] + 1,2-dihexadecanoyl-sn-glycerol 3-phosphate [cytosol] -> ADP [cytosol] + H+ [cytosol] + 1,2-dihexadecanoyl-sn-glycerol 3-phosphate [periplasm] + Phosphate [cytosol]. Phosphatidate transport via ABC system (n-C16:0, periplasm), encoded by k141_31_14.
- ATP [cytosol] + H2O [cytosol] + 1,2-dihexadec-9-enoyl-sn-glycerol 3-phosphate [cytosol] -> ADP [cytosol] + H+ [cytosol] + 1,2-dihexadec-9-enoyl-sn-glycerol 3-phosphate [periplasm] + Phosphate [cytosol]. Phosphatidate transport via ABC system (n-C16:1, periplasm), encoded by k141_31_14.
- ATP [cytosol] + H2O [cytosol] + 1,2-dioctadecanoyl-sn-glycerol 3-phosphate [cytosol] -> ADP [cytosol] + H+ [cytosol] + 1,2-dioctadecanoyl-sn-glycerol 3-phosphate [periplasm] + Phosphate [cytosol]. Phosphatidate transport via ABC system (n-C18:0, periplasm), encoded by k141_31_14.
- ATP [cytosol] + H2O [cytosol] + 1,2-dioctadec-11-enoyl-sn-glycerol 3-phosphate [cytosol] -> ADP [cytosol] + H+ [cytosol] + 1,2-dioctadec-11-enoyl-sn-glycerol 3-phosphate [periplasm] + Phosphate [cytosol]. Phosphatidate transport via ABC system (n-C18:1, periplasm), encoded by k141_31_14.
- ATP [cytosol] + H2O [cytosol] + Phosphatidylethanolamine (didodecanoyl, n-C12:0) [cytosol] -> ADP [cytosol] + H+ [cytosol] + Phosphatidylethanolamine (didodecanoyl, n-C12:0) [periplasm] + Phosphate [cytosol]. Phosphatidylethanolamine transport via ABC system (n-C12:0, periplasm), encoded by k141_31_14.
- ATP [cytosol] + H2O [cytosol] + Phosphatidylethanolamine (ditetradecanoyl, n-C14:0) [cytosol] -> ADP [cytosol] + H+ [cytosol] + Phosphatidylethanolamine (ditetradecanoyl, n-C14:0) [periplasm] + Phosphate [cytosol]. Phosphatidylethanolamine transport via ABC system (n-C14:0, periplasm), encoded by k141_31_14.
- ATP [cytosol] + H2O [cytosol] + Phosphatidylethanolamine (ditetradec-7-enoyl, n-C14:1) [cytosol] -> ADP [cytosol] + H+ [cytosol] + Phosphatidylethanolamine (ditetradec-7-enoyl, n-C14:1) [periplasm] + Phosphate [cytosol]. Phosphatidylethanolamine transport via ABC system (n-C14:1, periplasm), encoded by k141_31_14.
- ATP [cytosol] + H2O [cytosol] + Phosphatidylethanolamine (dihexadecanoyl, n-C16:0) [cytosol] -> ADP [cytosol] + H+ [cytosol] + Phosphatidylethanolamine (dihexadecanoyl, n-C16:0) [periplasm] + Phosphate [cytosol]. Phosphatidylethanolamine transport via ABC system (n-C16:0, periplasm), encoded by k141_31_14.
- ATP [cytosol] + H2O [cytosol] + Phosphatidylethanolamine (dihexadec-9enoyl, n-C16:1) [cytosol] -> ADP [cytosol] + H+ [cytosol] + Phosphatidylethanolamine (dihexadec-9enoyl, n-C16:1) [periplasm] + Phosphate [cytosol]. Phosphatidylethanolamine transport via ABC system (n-C16:1, periplasm), encoded by k141_31_14.
- ATP [cytosol] + H2O [cytosol] + Phosphatidylethanolamine (dioctadecanoyl, n-C18:0) [cytosol] -> ADP [cytosol] + H+ [cytosol] + Phosphatidylethanolamine (dioctadecanoyl, n-C18:0) [periplasm] + Phosphate [cytosol]. Phosphatidylethanolamine transport via ABC system (n-C18:0, periplasm), encoded by k141_31_14.
- ATP [cytosol] + H2O [cytosol] + Phosphatidylethanolamine (dioctadec-11-enoyl, n-C18:1) [cytosol] -> ADP [cytosol] + H+ [cytosol] + Phosphatidylethanolamine (dioctadec-11-enoyl, n-C18:1) [periplasm] + Phosphate [cytosol]. Phosphatidylethanolamine transport via ABC system (n-C18:1, periplasm), encoded by k141_31_14.
- ATP [cytosol] + H2O [cytosol] + Phosphatidylglycerol (didodecanoyl, n-C12:0) [cytosol] -> ADP [cytosol] + H+ [cytosol] + Phosphatidylglycerol (didodecanoyl, n-C12:0) [periplasm] + Phosphate [cytosol]. Phosphatidylglycerol transport via ABC system (n-C12:0, periplasm), encoded by k141_31_14.
- ATP [cytosol] + H2O [cytosol] + Phosphatidylglycerol (ditetradecanoyl, n-C14:0) [cytosol] -> ADP [cytosol] + H+ [cytosol] + Phosphatidylglycerol (ditetradecanoyl, n-C14:0) [periplasm] + Phosphate [cytosol]. Phosphatidylglycerol transport via ABC system (n-C14:0, periplasm), encoded by k141_31_14.
- ATP [cytosol] + H2O [cytosol] + Phosphatidylglycerol (ditetradec-7-enoyl, n-C14:1) [cytosol] -> ADP [cytosol] + H+ [cytosol] + Phosphatidylglycerol (ditetradec-7-enoyl, n-C14:1) [periplasm] + Phosphate [cytosol]. Phosphatidylglycerol transport via ABC system (n-C14:1, periplasm), encoded by k141_31_14.
- ATP [cytosol] + H2O [cytosol] + Phosphatidylglycerol (dihexadecanoyl, n-C16:0) [cytosol] -> ADP [cytosol] + H+ [cytosol] + Phosphatidylglycerol (dihexadecanoyl, n-C16:0) [periplasm] + Phosphate [cytosol]. Phosphatidylglycerol transport via ABC system (n-C16:0, periplasm), encoded by k141_31_14.
- ATP [cytosol] + H2O [cytosol] + Phosphatidylglycerol (dihexadec-9-enoyl, n-C16:1) [cytosol] -> ADP [cytosol] + H+ [cytosol] + Phosphatidylglycerol (dihexadec-9-enoyl, n-C16:1) [periplasm] + Phosphate [cytosol]. Phosphatidylglycerol transport via ABC system (n-C16:1, periplasm), encoded by k141_31_14.
- ATP [cytosol] + H2O [cytosol] + Phosphatidylglycerol (dioctadecanoyl, n-C18:0) [cytosol] -> ADP [cytosol] + H+ [cytosol] + Phosphatidylglycerol (dioctadecanoyl, n-C18:0) [periplasm] + Phosphate [cytosol]. Phosphatidylglycerol transport via ABC system (n-C18:0, periplasm), encoded by k141_31_14.
- ATP [cytosol] + H2O [cytosol] + Phosphatidylglycerol (dioctadec-11-enoyl, n-C18:1) [cytosol] -> ADP [cytosol] + H+ [cytosol] + Phosphatidylglycerol (dioctadec-11-enoyl, n-C18:1) [periplasm] + Phosphate [cytosol]. Phosphatidylglycerol transport via ABC system (n-C18:1, periplasm), encoded by k141_31_14.
- ATP [cytosol] + H2O [cytosol] + Phosphatidylglycerophosphate (didodecanoyl, n-C12:0) [cytosol] -> ADP [cytosol] + H+ [cytosol] + Phosphatidylglycerophosphate (didodecanoyl, n-C12:0) [periplasm] + Phosphate [cytosol]. Phosphatidylglycerophosphate transport via ABC system (n-C12:0, periplasm), encoded by k141_31_14.
- ATP [cytosol] + H2O [cytosol] + Phosphatidylglycerophosphate (ditetradecanoyl, n-C14:0) [cytosol] -> ADP [cytosol] + H+ [cytosol] + Phosphatidylglycerophosphate (ditetradecanoyl, n-C14:0) [periplasm] + Phosphate [cytosol]. Phosphatidylglycerophosphate transport via ABC system (n-C14:0, periplasm), encoded by k141_31_14.
- ATP [cytosol] + H2O [cytosol] + Phosphatidylglycerophosphate (ditetradec-7-enoyl, n-C14:1) [cytosol] -> ADP [cytosol] + H+ [cytosol] + Phosphatidylglycerophosphate (ditetradec-7-enoyl, n-C14:1) [periplasm] + Phosphate [cytosol]. Phosphatidylglycerophosphate transport via ABC system (n-C14:1, periplasm), encoded by k141_31_14.
- ATP [cytosol] + H2O [cytosol] + Phosphatidylglycerophosphate (dihexadecanoyl, n-C16:0) [cytosol] -> ADP [cytosol] + H+ [cytosol] + Phosphatidylglycerophosphate (dihexadecanoyl, n-C16:0) [periplasm] + Phosphate [cytosol]. Phosphatidylglycerophosphate transport via ABC system (n-C16:0, periplasm), encoded by k141_31_14.
- ATP [cytosol] + H2O [cytosol] + Phosphatidylglycerophosphate (dihexadec-9-enoyl, n-C16:1) [cytosol] -> ADP [cytosol] + H+ [cytosol] + Phosphatidylglycerophosphate (dihexadec-9-enoyl, n-C16:1) [periplasm] + Phosphate [cytosol]. Phosphatidylglycerophosphate transport via ABC system (n-C16:1, periplasm), encoded by k141_31_14.
- ATP [cytosol] + H2O [cytosol] + Phosphatidylglycerophosphate (dioctadecanoyl, n-C18:0) [cytosol] -> ADP [cytosol] + H+ [cytosol] + Phosphatidylglycerophosphate (dioctadecanoyl, n-C18:0) [periplasm] + Phosphate [cytosol]. Phosphatidylglycerophosphate transport via ABC system (n-C18:0, periplasm), encoded by k141_31_14.
- ATP [cytosol] + H2O [cytosol] + Phosphatidylglycerophosphate (dioctadec-11-enoyl, n-C18:1) [cytosol] -> ADP [cytosol] + H+ [cytosol] + Phosphatidylglycerophosphate (dioctadec-11-enoyl, n-C18:1) [periplasm] + Phosphate [cytosol]. Phosphatidylglycerophosphate transport via ABC system (n-C18:1, periplasm), encoded by k141_31_14.
- Sodium [periplasm] + Propionate (n-C3:0) [periplasm] -> Sodium [cytosol] + Propionate (n-C3:0) [cytosol]. Na+/Propionate symporter (periplasm), encoded by k141_37_35.
- ATP [cytosol] + H2O [cytosol] + L-Proline [periplasm] -> ADP [cytosol] + H+ [cytosol] + Phosphate [cytosol] + L-Proline [cytosol]. L-proline transport via ABC system (periplasm), encoded by k141_31_36 or k141_37_543 or (k141_11_46 and k141_11_48 and k141_37_537) or (k141_37_478 and k141_37_78 and k141_37_79 and k141_37_80 and k141_37_81).
- H+ [periplasm] + L-Proline [periplasm] -> H+ [cytosol] + L-Proline [cytosol]. L-proline reversible transport via proton symport (periplasm), encoded by k141_37_109.
- Sodium [periplasm] + L-Proline [periplasm] -> Sodium [cytosol] + L-Proline [cytosol]. Na+/Proline-L symporter (periplasm), encoded by k141_37_35.
- ATP [cytosol] + H2O [cytosol] + Putrescine [periplasm] -> ADP [cytosol] + H+ [cytosol] + Phosphate [cytosol] + Putrescine [cytosol]. Putrescine transport via ABC system (periplasm) (EC 3.6.3.31), encoded by k141_25_224 or k141_27_153 or k141_30_24 or k141_32_11 or k141_37_224 or k141_37_501 or (k141_33_5 and k141_37_224).
- H+ [periplasm] + Putrescine [periplasm] -> H+ [cytosol] + Putrescine [cytosol]. Putrescine transport in via proton symport, encoded by k141_37_527.
- Quinate [periplasm] <-> Quinate [cytosol]. Quinate transport (periplasm), no gene assigned.
- H+ [periplasm] + Quinate [periplasm] -> H+ [cytosol] + Quinate [cytosol]. Quinateproton symport transport, encoded by k141_37_92.
- 3 Hydroxy 4Z decenic acid [periplasm] <-> 3 Hydroxy 4Z decenic acid [cytosol]. R 3 Hydroxy acid transport diffusion C101   periplasm, no gene assigned.
- 3 hydroxyoctanoic acid [periplasm] <-> 3 hydroxyoctanoic acid [cytosol]. R 3 Hydroxy acid transport diffusion C80   periplasm, no gene assigned.
- ATP [cytosol] + H2O [cytosol] + D-Ribose [periplasm] -> ADP [cytosol] + H+ [cytosol] + Phosphate [cytosol] + D-Ribose [cytosol]. D-ribose transport via ABC system (periplasm) (EC 3.6.3.17), encoded by k141_22_88 or k141_25_181 or k141_25_237 or k141_37_438.
- ATP [cytosol] + H2O [cytosol] + Salmochelin-S4 [cytosol] -> ADP [cytosol] + H+ [cytosol] + Phosphate [cytosol] + Salmochelin-S4 [periplasm]. Salmochelin S4 transport via ABC system periplasm, encoded by k141_31_15.
- Sodium [periplasm] + L-Serine [periplasm] -> Sodium [cytosol] + L-Serine [cytosol]. L-serine via sodium symport (periplasm), encoded by k141_37_512.
- H+ [periplasm] + Shikimate [periplasm] -> H+ [cytosol] + Shikimate [cytosol]. Shikimate transport in via proton symport (periplasm), encoded by k141_37_92.
- ATP [cytosol] + H2O [cytosol] + Sulfite [periplasm] -> ADP [cytosol] + H+ [cytosol] + Phosphate [cytosol] + Sulfite [cytosol]. Sulfite transport via ABC system (periplasm), encoded by k141_37_224 or (k141_27_153 and k141_31_50 and k141_37_100).
- Phosphoenolpyruvate [cytosol] + Sucrose [periplasm] -> Pyruvate [cytosol] + Sucrose 6-phosphate [cytosol]. Sucrose transport via PEP:Pyr  (periplasm), encoded by k141_37_200.
- ATP [cytosol] + H2O [cytosol] + L-Threonine [periplasm] -> ADP [cytosol] + H+ [cytosol] + Phosphate [cytosol] + L-Threonine [cytosol]. L-threonine transport via ABC system (periplasm), encoded by k141_37_479 and k141_37_480 and k141_37_481 and k141_37_482.
- Sodium [periplasm] + L-Threonine [periplasm] -> Sodium [cytosol] + L-Threonine [cytosol]. L-threonine  via sodium symport (periplasm), encoded by k141_37_512.
- 2 4 6 Trinitrotoluene [periplasm] -> 2 4 6 Trinitrotoluene [cytosol]. Trinitrotoluene transport via diffusion  periplasm to cytosol  irreversible, no gene assigned.
- Phosphoenolpyruvate [cytosol] + Trehalose [periplasm] -> Pyruvate [cytosol] + Alpha,alpha'-Trehalose 6-phosphate [cytosol]. Trehalose transport via PEP:Pyr PTS (periplasm) (EC 2.7.1.69), encoded by k141_37_200 or k141_37_399.
- 4-Hydroxybenzoate [periplasm] + H+ [periplasm] -> 4-Hydroxybenzoate [cytosol] + H+ [cytosol]. UHBZ1t LPAREN pp RPAREN, encoded by k141_27_101.
- H+ [periplasm] + Urate [periplasm] -> H+ [cytosol] + Urate [cytosol]. Uric acid transporter, encoded by k141_22_38.
- H+ [periplasm] + Uracil [periplasm] -> H+ [cytosol] + Uracil [cytosol]. Uracil transport in via proton symport (periplasm), encoded by k141_22_38 or k141_40_35.
- Urea [periplasm] <-> Urea [cytosol]. Urea transport via facilitate diffusion (periplasm), encoded by k141_32_32.
- ATP [cytosol] + H2O [cytosol] + L-Valine [periplasm] -> ADP [cytosol] + H+ [cytosol] + Phosphate [cytosol] + L-Valine [cytosol]. L-valine transport via ABC system (periplasm), encoded by (k141_11_46 and k141_11_48 and k141_37_537) or (k141_37_479 and k141_37_480 and k141_37_481 and k141_37_482).
- H+ [periplasm] + Xanthine [periplasm] -> H+ [cytosol] + Xanthine [cytosol]. Xanthine transport in via proton symport (periplasm), encoded by k141_22_38 or k141_40_35.
- Xanthine [periplasm] <-> Xanthine [cytosol]. Xanthine reversible transport (periplasm), no gene assigned.
- ATP [cytosol] + H2O [cytosol] + D-Xylose [periplasm] -> ADP [cytosol] + H+ [cytosol] + Phosphate [cytosol] + D-Xylose [cytosol]. D-xylose transport via ABC system (periplasm), encoded by k141_25_237.
- H+ [periplasm] + D-Xylose [periplasm] -> H+ [cytosol] + D-Xylose [cytosol]. D-xylose transport in via proton symport (periplasm), encoded by k141_27_210 or k141_31_17 or k141_39_8.
- ATP [cytosol] + H2O [cytosol] + (2R,4S)-2-methyl-2,3,3,4-tetrahydroxytetrahydrofuran [periplasm] -> ADP [cytosol] + H+ [cytosol] + (2R,4S)-2-methyl-2,3,3,4-tetrahydroxytetrahydrofuran [cytosol] + Phosphate [cytosol]. Autoinducer-2 ABC transporter, encoded by k141_37_81.
- (2R,4S)-2-methyl-2,3,3,4-tetrahydroxytetrahydrofuran [cytosol] -> (2R,4S)-2-methyl-2,3,3,4-tetrahydroxytetrahydrofuran [periplasm]. Quorum signal AI-2 exporter, no gene assigned.
- L-Arabinose [periplasm] + ATP [cytosol] + H2O [cytosol] -> ADP [cytosol] + L-Arabinose [cytosol] + H+ [cytosol] + Phosphate [cytosol]. L-arabinose transport via ABC system (periplasm) (EC 3.6.3.17), encoded by k141_22_88.
- L-Arabinose [cytosol] + H+ [periplasm] -> L-Arabinose [periplasm] + H+ [cytosol]. L-arabinose transport via proton antiport (periplasm), encoded by k141_11_41 or k141_27_160.
- L-Arabinose [periplasm] + H+ [periplasm] -> L-Arabinose [cytosol] + H+ [cytosol]. L-arabinose transport via proton symport (periplasm), encoded by k141_31_17.
- Cadmium [cytosol] + H+ [periplasm] + Potassium [periplasm] -> Cadmium [periplasm] + H+ [cytosol] + Potassium [cytosol]. Cadmium (Cd+2) transport out via proton antiport (periplasm), encoded by k141_27_146.
- Potassium [cytosol] + Ammonium [periplasm] -> Potassium [periplasm] + Ammonium [cytosol]. Ammonium transport out via K+ antiport (periplasm), encoded by k141_37_151.
- Co2+ [cytosol] + H+ [periplasm] + Potassium [periplasm] -> Co2+ [periplasm] + H+ [cytosol] + Potassium [cytosol]. Cobalt transport out via proton antiporter (periplasm), encoded by k141_27_146.
- H+ [periplasm] + Potassium [periplasm] + Nickel [cytosol] -> H+ [cytosol] + Potassium [cytosol] + Nickel [periplasm]. Nickel transport out via antiport (periplasm), encoded by k141_27_146.
- H+ [periplasm] + Potassium [periplasm] + Zinc [cytosol] -> H+ [cytosol] + Potassium [cytosol] + Zinc [periplasm]. Zinc transport out via antiport (periplasm), encoded by k141_27_146.
- ATP [cytosol] + Choline [periplasm] + H2O [cytosol] -> ADP [cytosol] + Choline [cytosol] + H+ [cytosol] + Phosphate [cytosol]. Choline transport via ABC system (periplasm), encoded by k141_22_103.
- Choline [cytosol] + H+ [periplasm] -> Choline [periplasm] + H+ [cytosol]. Choline transport via proton antiport (periplasm), no gene assigned.
- ATP [cytosol] + D-Carnitine [periplasm] + H2O [cytosol] -> ADP [cytosol] + D-Carnitine [cytosol] + H+ [cytosol] + Phosphate [cytosol]. D-carnitine transport via ABC system (periplasm), encoded by k141_31_36.
- D-Carnitine [cytosol] + L-Carnitine [periplasm] -> D-Carnitine [periplasm] + L-Carnitine [cytosol]. L-carnitine/D-carnitine antiporter (periplasm), no gene assigned.
- ATP [cytosol] + Chromate [periplasm] + H2O [cytosol] -> ADP [cytosol] + Chromate [cytosol] + H+ [cytosol] + Phosphate [cytosol]. Chromate transport via ABC system (periplasm), encoded by k141_37_224 or (k141_27_153 and k141_31_50 and k141_37_100).
- Chromate [cytosol] + H+ [periplasm] -> Chromate [periplasm] + H+ [cytosol]. Chromate transport out via proton antiport (cytoplasm to periplasm), no gene assigned.
- ATP [cytosol] + L-Cysteine [cytosol] + H2O [cytosol] -> ADP [cytosol] + L-Cysteine [periplasm] + H+ [cytosol] + Phosphate [cytosol]. L-cysteine export via ABC system (cytoplasm to periplasm) (EC 3.6.3.21), encoded by k141_32_90 or k141_37_128 or (k141_32_90 and k141_36_44).
- ATP [cytosol] + L-Cysteine [periplasm] + H2O [cytosol] -> ADP [cytosol] + L-Cysteine [cytosol] + H+ [cytosol] + Phosphate [cytosol]. L-cysteine uptake via ABC system (periplasm) (EC 3.6.3.21), encoded by (k141_11_50 and k141_37_538) or (k141_11_50 and k141_37_538 and k141_37_539).
- D Arabinose [periplasm] + H+ [periplasm] -> D Arabinose [cytosol] + H+ [cytosol]. D-arabinose transport via proton symport (periplasm), encoded by k141_31_17.
- D Arabinose [cytosol] + H+ [periplasm] -> D Arabinose [periplasm] + H+ [cytosol]. D-arabinose transport via proton antiport (periplasm), no gene assigned.
- ATP [cytosol] + Glycine betaine [periplasm] + H2O [cytosol] -> ADP [cytosol] + Glycine betaine [cytosol] + H+ [cytosol] + Phosphate [cytosol]. Glycine betaine transport via ABC system (periplasm), encoded by k141_22_103.
- Glycine betaine [cytosol] + H+ [periplasm] -> Glycine betaine [periplasm] + H+ [cytosol]. Glycine betaine transport via proton antiport (periplasm), no gene assigned.
- Glycine [periplasm] + H+ [periplasm] -> Glycine [cytosol] + H+ [cytosol]. Glycine transport in via proton symport (periplasm), encoded by k141_37_122.
- Glycine [cytosol] <-> Glycine [periplasm]. Glycine transport via facillitated diffusion, encoded by k141_32_32.
- ATP [cytosol] + Reduced glutathione [cytosol] + H2O [cytosol] -> ADP [cytosol] + Reduced glutathione [periplasm] + H+ [cytosol] + Phosphate [cytosol]. Glutathione export via ABC system (cytoplasm to periplasm), encoded by k141_31_14 or k141_32_90 or k141_37_128 or (k141_32_90 and k141_36_44).
- ATP [cytosol] + Reduced glutathione [periplasm] + H2O [cytosol] -> ADP [cytosol] + Reduced glutathione [cytosol] + H+ [cytosol] + Phosphate [cytosol]. Reduced glutathione via ABC system (periplasm), encoded by (k141_27_122 and k141_27_90 and k141_27_91) or (k141_27_122 and k141_27_90 and k141_27_91 and k141_27_92) or (k141_27_122 and k141_27_90 and k141_27_91 and k141_32_57).
- H+ [periplasm] + Lactose [cytosol] -> H+ [cytosol] + Lactose [periplasm]. Lactose transport via proton aniport (periplasm), encoded by k141_11_41 or k141_27_160.
- H+ [periplasm] + Lactose [periplasm] -> H+ [cytosol] + Lactose [cytosol]. Lactose transport via proton symport (periplasm), encoded by k141_27_201.
- H+ [periplasm] + Melibiose [periplasm] -> H+ [cytosol] + Melibiose [cytosol]. Melibiose transport in via symport (periplasm), encoded by k141_39_8.
- H+ [periplasm] + Melibiose [cytosol] -> H+ [cytosol] + Melibiose [periplasm]. Melibiose transport in via antiport (periplasm), encoded by k141_11_41 or k141_27_160.
- Manganese [cytosol] -> Manganese [periplasm]. Manganese transport in via permease (no H+), encoded by k141_32_61.
- H+ [periplasm] + Manganese [periplasm] -> H+ [cytosol] + Manganese [cytosol]. Manganese (Mn+2) transport in via proton symport (periplasm), encoded by k141_25_181 or k141_32_98.
- ATP [cytosol] + H2O [cytosol] + Protoheme [periplasm] -> ADP [cytosol] + H+ [cytosol] + Protoheme [cytosol] + Phosphate [cytosol]. Protoheme transport via ABC system  periplasm to cytosol, encoded by k141_22_88.
- ATP [cytosol] + H2O [cytosol] + Protoheme [cytosol] -> ADP [cytosol] + H+ [cytosol] + Protoheme [periplasm] + Phosphate [cytosol]. Protoheme transport via ABC system (periplasm) (EC 3.6.3.41), no gene assigned.
- H+ [periplasm] + L-Phenylalanine [periplasm] -> H+ [cytosol] + L-Phenylalanine [cytosol]. L-phenylalanine reversible transport via proton symport (periplasm), encoded by k141_37_109 or k141_37_70.
- L-Phenylalanine [cytosol] -> L-Phenylalanine [periplasm]. L-phenylalanine transport out (periplasm), encoded by k141_37_70.
- ATP [cytosol] + H2O [cytosol] + Spermidine [periplasm] -> ADP [cytosol] + H+ [cytosol] + Phosphate [cytosol] + Spermidine [cytosol]. Spermidine transport via ABC system (periplasm) (EC 3.6.3.31), encoded by k141_30_24 or k141_37_224 or (k141_33_5 and k141_37_224).
- H+ [periplasm] + Spermidine [cytosol] -> H+ [cytosol] + Spermidine [periplasm]. Spermidine transport out via proton antiport (periplasm), no gene assigned.
- H+ [periplasm] + L-Tryptophan [periplasm] -> H+ [cytosol] + L-Tryptophan [cytosol]. L-tryptophan reversible transport via proton symport (periplasm), encoded by k141_37_109 or k141_37_70.
- L-Tryptophan [cytosol] -> L-Tryptophan [periplasm]. L-tryptophan transport out (periplasm), encoded by k141_37_70.
- H+ [periplasm] + L-Tyrosine [periplasm] -> H+ [cytosol] + L-Tyrosine [cytosol]. L-tyrosine reversible transport via proton symport (periplasm), encoded by k141_37_109 or k141_37_70.
- L-Tyrosine [cytosol] -> L-Tyrosine [periplasm]. L-tyrosine transport out (periplasm), encoded by k141_37_70.